Riboflavin metabolism in Streptococcus pyogenes serotype M12 (strain MGAS2096)
Subsystem of Path2Models BMID000000141483, a genome-scale metabolic model of Streptococcus pyogenes serotype M12 (strain MGAS2096). It holds 5 reactions and 5 genes.
The model assigns no subsystems; reactions are grouped by the KEGG pathway of their KEGG reaction, so a group may be only a fragment of its pathway. Arrows are two-way because the pipeline did not curate directions.

reaction | equation | compartment | EC | gene rule | PMID
ATP:FMN adenylyltransferase | H(+) + ATP + flavin mononucleotide ⇌ diphosphate(3-) + FAD | intracellular | 2.7.7.2 | MGAS2096_Spy1020 | -
riboflavin-5-phosphate phosphohydrolase (acid optimum) | H2O + flavin mononucleotide ⇌ riboflavin + phosphate | intracellular | 3.1.3.-, 3.1.3.2 | MGAS2096_Spy0910 or MGAS2096_Spy1626 | -
ATP:riboflavin 5'-phosphotransferase | H(+) + flavin mononucleotide + ADP ⇌ riboflavin + ATP | intracellular | 2.7.1.26 | MGAS2096_Spy1020 or MetaCyc_GH2N_1076_MONOMER | -
CTP:riboflavin 5'-phosphotransferase | H(+) + CDP + flavin mononucleotide ⇌ riboflavin + CTP(3-) | intracellular | 2.7.1.161 | MGAS2096_Spy1020 | -
FMNH2:NADP+ oxidoreductase | 2 H(+) + flavin mononucleotide + NADPH ⇌ FMNH2 + NADP(+) | intracellular | 1.5.1.-, 1.5.1.29, 1.5.1.38, 1.5.1.39 | MetaCyc_GH2N_1769_MONOMER | -